One subsystem of AGORA2 Escherichia coli IHE3034, a genome-scale metabolic model of Escherichia coli IHE3034, version 2.01: 13 reactions and 8 genes.

- N-Acetyl-D-galactosaminyl-1,4-beta-N-acetylneuraminyl-2,3-alpha-D- galactosyl-1,4-beta-D-glucosylceramide + H2O <=> N-acetylneuraminate + GA2 in the cytosol. N-Acetyl-D-galactosaminyl-(N-acetylneuraminyl)-D-galactosyl-D-glucosylceramide Hydrolase, encoded by WP_000871492.1.
- beta-D-Galactosyl-1,4-beta-D-glucosylceramide + N-acetylneuraminate <=> alpha-N-acetylneuraminosyl-(2->3)-beta-D-galactosyl-(1->4)-beta-D-glucosylceramide(1-) + H2O in the cytosol. (N-Acetylneuraminyl)-D-galactosyl-D-glucosylceramide hydrolase, encoded by WP_000871492.1.
- beta-D-Galactosyl-1,4-beta-D-glucosylceramide + H2O <=> D-Galactose + D-glucosyl-N-acylsphingosine in the cytosol. beta-D-Galactosyl-1,4-beta-D-glucosylceramide galactohydrolase, encoded by WP_000177872.1 or ECOK1_RS01770.
- beta-D-Galactosyl-1,4-beta-D-glucosylceramide + H2O <=> beta D-Galactose + D-glucosyl-N-acylsphingosine in the cytosol. beta-D-Galactosyl-1,4-beta-D-glucosylceramide galactohydrolase, encoded by WP_000177872.1 or ECOK1_RS01770.
- ceramide 1-phosphate(2-) + H2O => N-acylsphingosine + phosphate in the cytosol. Phosphatidate Phosphatase (EC 3.1.3.4), encoded by WP_014639481.1.
- N-acylsphingosine + Phosphatidylcholine => diglyceride + sphingomyelin betaine in the cytosol. Sphingomyelin Synthase (Homo Sapiens), encoded by WP_000461633.1. MetaNetX MNXR104453.
- H2O + sphingomyelin betaine => choline phosphate(1-) + N-acylsphingosine + H+ in the cytosol. Sphingomyelin Phosphodiesterase (EC 3.1.4.12), encoded by ECOK1_RS24415.
- Phosphodimethylethanolamine + S-Adenosyl-L-methionine <=> S-Adenosyl-L-homocysteine + choline phosphate(1-) in the cytosol. S-Adenosyl-L-Methionine:Phosphodimethylethanolamine N-Methyltransferase (EC 2.1.1.103), encoded by WP_000139094.1. KEGG R06869; MetaNetX MNXR105386.
- N-methylethanolaminium phosphate(1-) + S-Adenosyl-L-methionine <=> Phosphodimethylethanolamine + S-Adenosyl-L-homocysteine + 2 H+ in the cytosol. S-Adenosyl-L-Methionine:Methylethanolamine Phosphate N-Methyltransferase (EC 2.1.1.103), encoded by WP_000139094.1. KEGG R06868; MetaNetX MNXR105385.
- H2O + sphingosine 1-phosphate(1-) => phosphate + sphingosine(1+) in the cytosol. Phosphatidate Phosphatase (EC 3.1.3.4), encoded by WP_014639481.1.
- N-acetylneuraminosyl-D-galactosyl-N-acetyl-D-galactosaminyl-(N-acetylneuraminosyl)-D-galactosyl-D-glucosylceramide dianion + H2O => N-acetylneuraminate + ganglioside GM1 in the cytosol. Sialidase, Cytosol (Neu2), encoded by WP_000871492.1.
- H+ + Palmitoyl-CoA (n-C16:0CoA) + L-serine => (2S)-1-hydroxy-3-oxooctadecan-2-aminium + CO2 + CoA in the cytosol. Serine C-Palmitoyltransferase (EC 2.3.1.50), encoded by WP_000184865.1. KEGG R01281; MetaNetX MNXR104347.
- H2O + (2S,3R)-2-azaniumyl-3-hydroxyoctadecyl phosphate => phosphate + sphinganine(1+) in the cytosol. 3-Sn-Phosphatidate Phosphohydrolase Sphingolipid Metabolism (EC 3.1.3.4), encoded by WP_014639481.1.

Genes: WP_000871492.1, WP_000177872.1, ECOK1_RS01770, WP_014639481.1, ECOK1_RS24415, WP_000184865.1, WP_000461633.1, WP_000139094.1

Subsystem: Sphingolipid metabolism